glycolysis IV (plant cytosol) in Pseudomonas putida KT2440
Subsystem of RA9 (SystemsBioinformatics/pub-data), a genome-scale metabolic model of Pseudomonas putida KT2440. It holds 7 reactions and 9 genes.

- D-glyceraldehyde 3-phosphate <-> glycerone phosphate in the system. triosephosphate isomerase;triose-phosphate isomerase;D-glyceraldehyde-3-phosphate aldose-ketose-isomerase;triose phosphate isomerase (EC 5.3.1.1), encoded by PP_4715.
- 2-phospho-D-glycerate <-> 3-phospho-D-glycerate in the system. 2,3-bisphosphoglycerate-independent phosphoglycerate mutase;cofactor-independent phosphoglycerate mutase;2,3-bisphosphoglycerate-dependent phosphoglycerate mutase (EC 5.4.2.12), encoded by PP_5056.
- ATP + 3-phospho-D-glycerate <-> ADP + 3-phospho-D-glyceroyl-phosphate in the system. phosphoglycerate kinase;3-phosphoglycerate kinase (EC 2.7.2.3), encoded by PP_4963.
- D-glyceraldehyde 3-phosphate + NAD+ + phosphate <-> 3-phospho-D-glyceroyl-phosphate + NADH + H+ in the system. glyceraldehyde-3-phosphate dehydrogenase;glyceraldehyde 3-phosphate dehydrogenase;NAD+-dependent glyceraldehyde-3-phosphate dehydrogenase;NAD-dependent glyceraldehyde-3-phosphate dehydrogenase (EC 1.2.1.12), encoded by PP_1009 or PP_2149.
- 2-phospho-D-glycerate <-> phosphoenolpyruvate + H2O in the system. enolase;phosphoglycerate enolase;phosphopyruvate hydratase (EC 4.2.1.11), encoded by PP_1612.
- ADP + phosphoenolpyruvate + H+ -> ATP + pyruvate in the system. pyruvate kinase (EC 2.7.1.40), encoded by PP_1362 or PP_4301.
- D-glyceraldehyde 3-phosphate + NADP+ + H2O -> 3-phospho-D-glycerate + NADPH + 2 H+ in the system. glyceraldehyde-3-phosphate dehydrogenase;NADP-dependent glyceraldehyde-3-phosphate dehydrogenase;glyceraldehyde 3-phosphate dehydrogenase (EC 1.2.1.9), encoded by PP_3443.

Genes: PP_4963, PP_4715, PP_5056, PP_1612, PP_3443, PP_1362, PP_4301, PP_1009, PP_2149